KBase model GCF_000802245.2: Purine metabolism
Organism: Streptomyces pluripotens
63 reactions and 65 genes.
The model file names no subsystems; reactions are grouped by the subsystem or pathway that their identifiers have in BiGG, VMH, KEGG or MetaCyc, so a group may be only a fragment of its pathway.

1. guanosine-3',5'-bis(diphosphate) 3'-diphosphohydrolase, EC 3.1.7.2
   H2O + Guanosine 3',5'-bis(diphosphate) → PPi + GDP  (cytosol)
   Genes: LK06_RS09945

2. ATP:AMP phosphotransferase, EC 2.7.4.3
   ATP + AMP + H+ ⇌ 2 ADP  (cytosol)
   Genes: LK06_RS12205

3. 1-(5-Phospho-D-ribosyl)-5-amino-4-imidazolecarboxylate carboxy-lyase, EC 4.1.1.21
   H+ + 5'-Phosphoribosyl-4-carboxy-5-aminoimidazole → CO2 + AIR  (cytosol)
   Genes: (LK06_RS12015 and LK06_RS12020) or LK06_RS12020 or LK06_RS12015

4. 2-(Formamido)-N1-(5-phosphoribosyl)acetamidine cyclo-ligase (ADP-forming), EC 6.3.3.1
   ATP + 5'-Phosphoribosylformylglycinamidine ⇌ ADP + Phosphate + H+ + AIR  (cytosol)
   Genes: LK06_RS17045

5. 2'-Deoxyguanosine 5'-monophosphate phosphohydrolase, EC 3.1.3.5
   H2O + dGMP → Phosphate + Deoxyguanosine  (cytosol)
   Genes: LK06_RS04915

6. Deoxyguanosine:orthophosphate ribosyltransferase, EC 2.4.2.1, 2.4.2.4
   Phosphate + Deoxyguanosine ⇌ Guanine + deoxyribose-1-phosphate  (cytosol)
   Genes: LK06_RS20815

7. guanosine:phosphate alpha-D-ribosyltransferase, EC 2.4.2.1, 2.4.2.15
   Phosphate + Guanosine ⇌ Guanine + Ribose 1-phosphate  (cytosol)
   Genes: LK06_RS20815

8. GMP:diphosphate 5-phospho-alpha-D-ribosyltransferase, EC 2.4.2.22, 2.4.2.7, 2.4.2.8
   PRPP + Guanine → PPi + H+ + GMP  (cytosol)
   Genes: LK06_RS13805 or LK06_RS14790

9. Guanosine 5'-monophosphate phosphohydrolase, EC 3.1.3.5
   H2O + GMP → Phosphate + Guanosine  (cytosol)
   Genes: LK06_RS04915

10. Guanosine ribohydrolase, EC 3.2.2.1, 3.2.2.8
   H2O + Guanosine ⇌ D-Ribose + Guanine  (cytosol)
   Genes: LK06_RS15210

11. Adenosine ribohydrolase, EC 3.2.2.1, 3.2.2.7, 3.2.2.8
   H2O + Adenosine ⇌ D-Ribose + Adenine  (cytosol)
   Genes: LK06_RS15210

12. Xanthosine ribohydrolase, EC 3.2.2.1, 3.2.2.8
   H2O + Xanthosine ⇌ D-Ribose + XAN  (cytosol)
   Genes: LK06_RS15210

13. Inosine ribohydrolase, EC 3.2.2.1, 3.2.2.2, 3.2.2.8
   H2O + Inosine ⇌ D-Ribose + HYXN  (cytosol)
   Genes: LK06_RS15210

14. IMP:diphosphate phospho-D-ribosyltransferase, EC 2.4.2.8
   PRPP + HYXN → PPi + H+ + IMP  (cytosol)
   Genes: LK06_RS13805

15. IMP:L-aspartate ligase (GDP-forming), EC 6.3.4.4
   GTP + L-Aspartate + IMP → Phosphate + GDP + 2 H+ + Adenylosuccinate  (cytosol)
   Genes: LK06_RS14545

16. N6-(1,2-dicarboxyethyl)AMP AMP-lyase (fumarate-forming), EC 4.3.2.2
   Adenylosuccinate ⇌ AMP + Fumarate  (cytosol)
   Genes: LK06_RS02825

17. 1-(5'-Phosphoribosyl)-5-amino-4-(N-succinocarboxamide)-imidazole AMP-lyase, EC 4.3.2.2
   SAICAR ⇌ H+ + Fumarate + AICAR  (cytosol)
   Genes: LK06_RS02825

18. 10-Formyltetrahydrofolate:5'-phosphoribosyl-5-amino-4-imidazolecarboxamide formyltransferase, EC 2.1.2.3
   10-Formyltetrahydrofolate + AICAR ⇌ Tetrahydrofolate + FAICAR  (cytosol)
   Genes: LK06_RS20360

19. 10-Formyltetrahydrofolate:5'-phosphoribosylglycinamide formyltransferase, EC 2.1.2.2
   10-Formyltetrahydrofolate + GAR ⇌ H+ + Tetrahydrofolate + N-Formyl-GAR  (cytosol)
   Genes: LK06_RS20355

20. 5'-Phosphoribosylformylglycinamide:L-glutamine amido-ligase (ADP-forming), EC 6.3.5.3
   H2O + ATP + L-Glutamine + N-Formyl-GAR → ADP + Phosphate + L-Glutamate + H+ + 5'-Phosphoribosylformylglycinamidine  (cytosol)
   Genes: LK06_RS17025 and LK06_RS17015 and LK06_RS17020

21. IMP 1,2-hydrolase (decyclizing), EC 2.1.2.3, 3.5.4.10
   H2O + IMP ⇌ FAICAR  (cytosol)
   Genes: LK06_RS20360

22. Inosine 5'-monophosphate phosphohydrolase, EC 3.1.3.5, 3.1.3.99
   H2O + IMP → Phosphate + Inosine  (cytosol)
   Genes: LK06_RS04915

23. inosine:phosphate alpha-D-ribosyltransferase, EC 2.4.2.1, 2.4.2.15
   Phosphate + Inosine ⇌ HYXN + Ribose 1-phosphate  (cytosol)
   Genes: LK06_RS20815

24. hypoxanthine:NAD+ oxidoreductase, EC 1.17.1.4
   H2O + NAD + HYXN ⇌ NADH + H+ + XAN  (cytosol)
   Genes: (LK06_RS11395 and LK06_RS27140) or (LK06_RS11405 and LK06_RS27130) or (LK06_RS27135 and LK06_RS11400)

25. xanthine:NAD+ oxidoreductase, EC 1.1.1.204, 1.17.1.4
   H2O + NAD + XAN → NADH + H+ + Urate  (cytosol)
   Genes: LK06_RS27140 and LK06_RS27135 and LK06_RS11400 and LK06_RS11395 and LK06_RS11405 and LK06_RS27130

26. XMP:pyrophosphate phosphoribosyltransferase, EC 2.4.2.22, 2.4.2.8
   PRPP + XAN → PPi + H+ + XMP  (cytosol)
   Genes: LK06_RS13805 or LK06_RS14790

27. Xanthosine-5'-phosphate:L-glutamine amido-ligase (AMP-forming), EC 6.3.5.2
   H2O + ATP + L-Glutamine + XMP → PPi + AMP + L-Glutamate + 3 H+ + GMP  (cytosol)
   Genes: LK06_RS20225

28. ATP:GMP phosphotransferase, EC 2.7.4.8
   ATP + H+ + GMP ⇌ ADP + GDP  (cytosol)
   Genes: LK06_RS04090

29. Xanthosine 5'-phosphate phosphohydrolase, EC 3.1.3.5
   H2O + XMP → Phosphate + Xanthosine  (cytosol)
   Genes: LK06_RS04915

30. Xanthosine:orthophosphate ribosyltransferase, EC 2.4.2.-, 2.4.2.1
   Phosphate + Xanthosine ⇌ XAN + Ribose 1-phosphate  (cytosol)
   Genes: LK06_RS20815

31. Adenosine:phosphate alpha-D-ribosyltransferase, EC 2.4.2.1
   Phosphate + Adenosine ⇌ Adenine + Ribose 1-phosphate  (cytosol)
   Genes: LK06_RS20815

32. AMP:diphosphate phospho-D-ribosyltransferase, EC 2.4.2.7, 2.4.2.8
   PRPP + Adenine → PPi + AMP + H+  (cytosol)
   Genes: LK06_RS04260

33. Deoxyadenosine:orthophosphate ribosyltransferase, EC 2.4.2.1
   Phosphate + Deoxyadenosine ⇌ Adenine + deoxyribose-1-phosphate  (cytosol)
   Genes: LK06_RS20815

34. Deoxyinosine:orthophosphate ribosyltransferase, EC 2.4.2.1, 2.4.2.4
   Phosphate + Deoxyinosine ⇌ HYXN + deoxyribose-1-phosphate  (cytosol)
   Genes: LK06_RS20815

35. IMP:NAD+ oxidoreductase, EC 1.1.1.205
   H2O + NAD + IMP ⇌ NADH + H+ + XMP  (cytosol)
   Genes: LK06_RS00120 and LK06_RS00190 and LK06_RS00310 and LK06_RS04040 and LK06_RS30215 and LK06_RS00345 and LK06_RS20160 and LK06_RS00200

36. Guanine aminohydrolase, EC 3.5.4.3
   H2O + H+ + Guanine → NH3 + XAN  (cytosol)
   Genes: LK06_RS27415

37. Allantoate amidinohydrolase, EC 3.5.3.4
   H2O + Allantoate ⇌ Urea + Ureidoglycolate  (cytosol)
   Genes: LK06_RS27545

38. Urea amidohydrolase, EC 3.5.1.5
   H2O + 2 H+ + Urea → CO2 + 2 NH3  (cytosol)
   Genes: (LK06_RS24035 and LK06_RS24040 and LK06_RS02315 and LK06_RS02310 and LK06_RS02305) or (LK06_RS02290 and LK06_RS02300 and LK06_RS02295)

39. rxn04457
   5-Hydroxy-2-oxo-4-ureido-2,5-dihydro-1H-imidazole-5-carboxylate → CO2 + (R)-Allantoin  (cytosol)

40. 5-phosphoribosylamine:diphosphate phospho-alpha-D-ribosyltransferase (glutamate-amidating), EC 2.4.2.14
   H2O + L-Glutamine + PRPP → PPi + L-Glutamate + H+ + 5-Phosphoribosylamine  (cytosol)
   Genes: LK06_RS17040

41. 5-Phospho-D-ribosylamine:glycine ligase (ADP-forming), EC 6.3.4.13
   ATP + Glycine + 5-Phosphoribosylamine → ADP + Phosphate + H+ + GAR  (cytosol)
   Genes: LK06_RS16955

42. ATP:GDP phosphotransferase, EC 2.7.4.6
   ATP + GDP ⇌ ADP + GTP  (cytosol)
   Genes: LK06_RS09880

43. Adenosine 5'-monophosphate phosphohydrolase, EC 3.1.3.5
   H2O + AMP → Phosphate + Adenosine  (cytosol)
   Genes: LK06_RS04915

44. ATP:adenosine 5'-phosphotransferase, EC 2.7.1.20, 2.7.1.74
   ATP + Adenosine ⇌ ADP + AMP + H+  (cytosol)
   Genes: LK06_RS07665

45. Adenosine aminohydrolase, EC 3.5.4.4
   H2O + H+ + Adenosine → NH3 + Inosine  (cytosol)
   Genes: LK06_RS30740 and LK06_RS20740 and LK06_RS24605 and LK06_RS12480

46. ATP:(d)GMP phosphotransferase, EC 2.7.4.12, 2.7.4.8
   ATP + H+ + dGMP ⇌ ADP + dGDP  (cytosol)
   Genes: LK06_RS04090

47. ATP:dGDP phosphotransferase, EC 2.7.4.6
   ATP + dGDP ⇌ ADP + dGTP  (cytosol)
   Genes: LK06_RS09880

48. 1-(5-Phosphoribosyl)-5-amino-4-carboxyimidazole:L-aspartate ligase (ADP-forming), EC 6.3.2.6
   ATP + L-Aspartate + 5'-Phosphoribosyl-4-carboxy-5-aminoimidazole → ADP + Phosphate + H+ + SAICAR  (cytosol)
   Genes: LK06_RS16970

49. ATP:IDP phosphotransferase, EC 2.7.4.6
   ATP + IDP ⇌ ADP + ITP  (cytosol)
   Genes: LK06_RS09880

50. ADPribose ribophosphohydrolase, EC 3.6.1.-, 3.6.1.13, 3.6.1.21
   H2O + ADPribose → AMP + 2 H+ + ribose-5-phosphate  (cytosol)
   Genes: LK06_RS05715 and LK06_RS28900

51. 2'-Deoxyadenosine 5'-diphosphate:oxidized-thioredoxin 2'-oxidoreductase, EC 1.17.4.1
   ADP + trdrd → H2O + dADP + trdox  (cytosol)
   Genes: LK06_RS22420 or LK06_RS22425

52. ATP:dAMP phosphotransferase, EC 2.7.4.11, 2.7.4.3
   ATP + H+ + dAMP ⇌ ADP + dADP  (cytosol)
   Genes: LK06_RS12205

53. ATP:dADP phosphotransferase, EC 2.7.4.6
   ATP + dADP ⇌ ADP + dATP  (cytosol)
   Genes: LK06_RS09880

54. ATP:sulfate adenylyltransferase, EC 2.7.7.4
   ATP + Sulfate ⇌ PPi + APS  (cytosol)
   Genes: LK06_RS26950 or LK06_RS26945

55. ATP:adenylylsulfate 3'-phosphotransferase, EC 2.7.1.25
   ATP + APS ⇌ ADP + 3-phosphoadenylylsulfate + H+  (cytosol)
   Genes: LK06_RS26955

56. ATP:GTP 3'-diphosphotransferase, EC 2.7.6.5
   ATP + GTP ⇌ AMP + 2 H+ + Guanosine 5'-triphosphate,3'-diphosphate  (cytosol)
   Genes: LK06_RS04250 and LK06_RS25140

57. ATP diphosphate-lyase (cyclizing; 3',5'-cyclic-AMP-forming), EC 4.6.1.1
   ATP → PPi + H+ + cAMP  (cytosol)
   Genes: LK06_RS15560 or LK06_RS15560

58. 2',3'-Cyclic AMP 3'-nucleotidohydrolase, EC 3.1.4.16
   H2O + 2',3'-Cyclic AMP → H+ + 3'-AMP  (cytosol)
   Genes: LK06_RS14540

59. 2',3'-Cyclic GMP 3'-nucleotidohydrolase, EC 3.1.4.16
   H2O + 2',3'-Cyclic GMP → H+ + Gp  (cytosol)
   Genes: LK06_RS14540

60. 2'-Deoxyadenosine 5'-monophosphate phosphohydrolase, EC 3.1.3.5
   H2O + dAMP → Phosphate + Deoxyadenosine  (cytosol)
   Genes: LK06_RS04915

61. Deoxyadenosine aminohydrolase, EC 3.5.4.4
   H2O + H+ + Deoxyadenosine → NH3 + Deoxyinosine  (cytosol)
   Genes: LK06_RS30740 and LK06_RS20740 and LK06_RS24605 and LK06_RS12480

62. 2'-Deoxyguanosine 5'-diphosphate:oxidized-thioredoxin 2'-oxidoreductase, EC 1.17.4.1
   GDP + trdrd → H2O + dGDP + trdox  (cytosol)
   Genes: LK06_RS22420 or LK06_RS22425

63. ATP:carbamate phosphotransferase, EC 2.7.2.2
   ATP + CO2 + NH3 ⇌ ADP + 2 H+ + Carbamoylphosphate  (cytosol)
   Genes: LK06_RS29335

Genes: LK06_RS13805, LK06_RS20815, LK06_RS02825, LK06_RS11395, LK06_RS27140, LK06_RS11405, LK06_RS27130, LK06_RS27135, LK06_RS11400, LK06_RS26955, LK06_RS09945, LK06_RS12205, LK06_RS04915, LK06_RS12015, LK06_RS12020, LK06_RS20225, LK06_RS27545, LK06_RS15210, LK06_RS04260, LK06_RS17040, LK06_RS09880, LK06_RS14545, LK06_RS04090, LK06_RS14790, LK06_RS16970, LK06_RS20360, LK06_RS05715, LK06_RS28900, LK06_RS16955, LK06_RS22420, LK06_RS22425, LK06_RS26950, LK06_RS26945, LK06_RS04250, LK06_RS25140, LK06_RS15560, LK06_RS24035, LK06_RS24040, LK06_RS02315, LK06_RS02310, LK06_RS02305, LK06_RS02290, LK06_RS02300, LK06_RS02295, LK06_RS17045, LK06_RS14540, LK06_RS00120, LK06_RS00190, LK06_RS00310, LK06_RS04040, LK06_RS30215, LK06_RS00345, LK06_RS20160, LK06_RS00200, LK06_RS17025, LK06_RS17015, LK06_RS17020, LK06_RS07665, LK06_RS29335, LK06_RS27415, LK06_RS20355, LK06_RS30740, LK06_RS20740, LK06_RS24605, LK06_RS12480